# Phenylalanine, tyrosine and tryptophan biosynthesis - Acinetobacter sp. ESL0695
KEGG pathway aces00400
Organism: Acinetobacter sp. ESL0695
Projected from a reference pathway through KEGG orthologs, so not all of it need apply to this organism.
Only part of this genome's gene assignments is listed here.
Class: Metabolism > Amino acid metabolism

## Reactions
* 2-Dehydro-3-deoxy-D-arabino-heptonate 7-phosphate => 3-Dehydroquinate. 2-Dehydro-3-deoxy-D-arabino-heptonate 7-phosphate <=> 3-Dehydroquinate + Orthophosphate (R03083, EC 4.2.3.4). Catalysed by 3-dehydroquinate synthase: aroB (OZX61_01435).
* Chorismate => Anthranilate. Chorismate + Ammonia <=> Anthranilate + Pyruvate + H2O (R00985, EC 4.1.3.27). Catalysed by anthranilate synthase component I: trpE (OZX61_10915).
* Chorismate => Anthranilate. Chorismate + L-Glutamine <=> Anthranilate + Pyruvate + L-Glutamate (R00986, EC 4.1.3.27). Catalysed by anthranilate synthase component I: trpE.
* Phenylpyruvate <=> L-Phenylalanine. L-Phenylalanine + 2-Oxoglutarate <=> Phenylpyruvate + L-Glutamate (R00694, EC 2.6.1.9). Catalysed by histidinol-phosphate aminotransferase: hisC (OZX61_02565).
* 3-(4-Hydroxyphenyl)pyruvate <=> L-Tyrosine. L-Tyrosine + 2-Oxoglutarate <=> 3-(4-Hydroxyphenyl)pyruvate + L-Glutamate (R00734, EC 2.6.1.9). Catalysed by histidinol-phosphate aminotransferase: hisC.
